Galactose metabolism in Shigella boydii Sb227
Subsystem of Shigella boydii Sb227_GCF_000012025.1.seed (wupeng1998/PEAR), a genome-scale metabolic model of Shigella boydii Sb227. It holds 13 reactions and 13 genes.
The model file names no subsystems; reactions are grouped by the subsystem or pathway that their identifiers have in BiGG, VMH, KEGG or MetaCyc, so a group may be only a fragment of its pathway.

1. UDPglucose 4-epimerase (rxn00214_c0), EC 5.1.3.2
   UDP-glucose ⇌ UDP-galactose  (cytosol)
   Genes: WP_001265315.1

2. UDPglucose:alpha-D-galactose-1-phosphate uridylyltransferase (rxn00701_c0), EC 2.7.7.12
   UDP-glucose + D-Galactose 1-phosphate ⇌ UDP-galactose + Glucose-1-phosphate  (cytosol)
   Genes: WP_000191490.1

3. Protein-N(pai)-phosphohistidine:sugar N(pai)-phosphotransferase (rxn06934_c0), EC 2.7.1.69
   Dulcose + Protein N-pros-phosphohistidine ⇌ Galactitol 1-phosphate + Protein histidine  (cytosol)
   Genes: WP_000823274.1 or WP_000182904.1 or WP_000490715.1

4. Galactitol-1-phosphate:NAD oxidoreductase (rxn03856_c0), EC 1.1.1.-, 1.1.1.251
   NAD + Galactitol 1-phosphate ⇌ NADH + H+ + D-Tagatose 6-phosphate  (cytosol)
   Genes: WP_000844223.1

5. ATP:D-tagatose-6-phosphate 1-phosphotransferase (rxn02314_c0), EC 2.7.1.11, 2.7.1.144, 2.7.1.56
   ATP + D-Tagatose 6-phosphate → ADP + H+ + D-Tagatose 1,6-biphosphate  (cytosol)
   Genes: WP_000591795.1 or WP_000251738.1

6. D-tagatose 1,6-bisphosphate D-glyceraldehyde-3-phosphate-lyase (glycerone-phosphate-forming) (rxn00787_c0), EC 4.1.2.40
   D-Tagatose 1,6-biphosphate ⇌ Glycerone-phosphate + Glyceraldehyde3-phosphate  (cytosol)
   Genes: WP_000275535.1 or WP_000558570.1

7. N-Acetyl-D-galactosamine 6-phosphate amidohydrolase (rxn03504_c0), EC 3.5.1.25
   H2O + N-Acetyl-D-galactosamine 6-phosphate ⇌ Acetate + D-Galactosamine 6-phosphate  (cytosol)
   Genes: WP_000271168.1

8. a-galactosidase (stachyose) (rxn02596_c0), EC 3.2.1.22
   H2O + Stachyose → Galactose + Melitose  (cytosol)
   Genes: WP_000988023.1

9. melibiose galactohydrolase (rxn00817_c0), EC 3.2.1.22
   H2O + Melibiose ⇌ D-Glucose + Galactose  (cytosol)
   Genes: WP_000988023.1

10. ATP:D-galactose 1-phosphotransferase (rxn00808_c0), EC 2.7.1.6
   ATP + Galactose → ADP + H+ + D-Galactose 1-phosphate  (cytosol)
   Genes: WP_000053435.1

11. UTP:alpha-D-galactose-1-phosphate uridylyltransferase (rxn00355_c0), EC 2.7.7.10
   UTP + D-Galactose 1-phosphate → PPi + UDP-galactose  (cytosol)
   Genes: WP_000191490.1

12. Raffinose galactohydrolase (rxn00818_c0), EC 3.2.1.22
   H2O + Melitose → Sucrose + Galactose  (cytosol)
   Genes: WP_000988023.1

13. rxn03838 (rxn03838_c0), EC 3.2.1.22
   H2O + Manninotriose → Galactose + Melibiose  (cytosol)
   Genes: WP_000988023.1